One subsystem of 888727.210 (emmamglass/PATHGENN), a genome-scale metabolic model of Eubacterium sulci ATCC 35585: 9 reactions and 11 genes.
The model file names no subsystems; reactions are grouped by the subsystem or pathway that their identifiers have in BiGG, VMH, KEGG or MetaCyc, so a group may be only a fragment of its pathway.
Identifiers like stur:STURON_00823 are KEGG genes, often of other species, which seem to stand in for this genome's matching genes.

1. Phosphoglucomutase, EC 5.4.2.2, 5.4.2.7
   Ribose 1-phosphate ⇌ alpha-D-Ribose 5-phosphate  (cytosol)
   Genes: stur:STURON_00823 or euu:ADJ67_04305 or euu:ADJ67_02750

2. Transketolase, EC 2.2.1.1
   D-Xylulose5-phosphate + alpha-D-Ribose 5-phosphate ⇌ Glyceraldehyde3-phosphate + Sedoheptulose7-phosphate  (cytosol)
   Genes: euu:ADJ67_01800 or euu:ADJ67_01795

3. D-Fructose 6-phosphate:D-glyceraldehyde-3-phosphate glycolaldehyde transferase, EC 2.2.1.1
   D-Xylulose5-phosphate + D-Erythrose4-phosphate ⇌ 6-O-phosphonato-beta-D-fructofuranose + Glyceraldehyde3-phosphate  (cytosol)
   Genes: euu:ADJ67_01800 or euu:ADJ67_01795

4. 2-Deoxy-D-Ribose-5-Phosphate Acetaldehyde-Lyase (D-Glyceraldehyde-3-Phosphate-Forming), EC 4.1.2.4
   deoxyribose-5-phosphate ⇌ Acetaldehyde + Glyceraldehyde3-phosphate  (cytosol)
   Genes: euu:ADJ67_05525

5. 2-Dehydro-3-Deoxy-D-Gluconate-6-Phosphate D-Glyceraldehyde-3-Phosphate-Lyase, EC 4.1.2.-, 4.1.2.14
   2-Keto-3-deoxy-6-phosphogluconate ⇌ Pyruvate + Glyceraldehyde3-phosphate  (cytosol)
   Genes: tvu:AB849_000505

6. 5-phosphoribose isomerase, EC 5.3.1.6
   ribose-5-phosphate ⇌ D-Ribulose5-phosphate  (cytosol)
   Genes: pcay:FRD00_24375 or euu:ADJ67_00030

7. Erythrose-4-Phosphate Epimerase, EC 5.1.3.1
   D-Ribulose5-phosphate ⇌ D-Xylulose5-phosphate  (cytosol)
   Genes: euu:ADJ67_05170

8. 2-Deoxy-D-ribose 1-phosphate 1,5-phosphomutase, EC 5.4.2.7
   deoxyribose-1-phosphate ⇌ deoxyribose-5-phosphate  (cytosol)
   Genes: euu:ADJ67_02750

9. 5-phosphoribose pyrophosphorylase, EC 2.7.6.1
   ATP + ribose-5-phosphate ⇌ AMP + H+ + PRPP  (cytosol)
   Genes: euu:ADJ67_05345

Subsystem: Pentose phosphate pathway